Reactions with no subsystem in Clostridium acetobutylicum ATCC 824
Subsystem of Lee2008 - Genome-scale metabolic network of Clostridium acetobutylicum (iJL432) (andreastallvik/BIOTBT3900), a genome-scale metabolic model of Clostridium acetobutylicum ATCC 824. It holds 486 reactions and 412 genes.

reaction | equation | compartment | EC | gene rule | PMID
ARABt | LARAB Ext -> LARAB | cell | - | - | - Closed in the default model.
PI3 | LARAB <-> LRBL | cell | - | CA_C1342 or CA_C1346 | -
PI4 | ATP + LRBL <-> ADP + LRU5P | cell | - | CA_C2612 | -
PI5 | LRU5P <-> DXU5P | cell | - | CA_C1341 | -
PPP1 | F6P + GA3P <-> DXU5P + E4P | cell | - | CA_C0944 or CA_C1348 | -
PPP2 | DXU5P <-> DRU5P | cell | - | CA_C1730 | -
PPP3 | R5P <-> DRU5P | cell | - | CA_C0726 or CA_C1431 or CA_C2880 | -
RIBFLA1 | DRU5P -> DB4P + FORM | cell | - | CA_C0592 | -
RIBFLA2 | DB4P + 4R5AU -> DMLZ + Pi | cell | - | CA_C0593 | -
RIBFLA8 | 2 DMLZ -> RIBFLA + 4R5AU | cell | - | CA_C0591 | -
RIBFLA9 | ATP + RIBFLA -> ADP + FMN | cell | - | CA_C1806 | -
RIBFLA10 | ATP + FMN -> FAD + PPi | cell | - | CA_C1806 | -
rTRACE | 0.199 COA + 0.182 FAD + 0.313 FMN + 0.192 NADP + 0.215 NAD + 0.321 THF -> TRACE | cell | - | - | -
rBIOMASS | 40 ATP + 0.0432 CARBO + 0.026 DNA + 0.1009 PEPTIDO + 0.076 PLIPID + 0.5284 PROTEIN + 0.0655 RNA + 0.08 TEICH + 0.0494 TRACE -> 40 ADP + BIOMASS + 40 Pi | cell | - | - | -
RIBFLA11 | RIBFLA -> DMBZID | cell | - | - | -
RIBFLA12 | DMBZID + NAMN -> NA_Cell + 5PRDMBZ | cell | - | CA_C1372 | -
NAD5 | NA_Cell + PRPP -> NAMN + PPi | cell | - | CA_C1002 or CA_C1780 | -
NAD3 | ATP + NAMN -> DNAD + PPi | cell | - | CA_C1262 | -
GLU3 | ATP + DNAD + LGLN -> AMP + LGLU + NAD + PPi | cell | - | CA_C1050 or CA_C1782 | -
NITROGEN3 | ATP + LGLU + NH3 -> ADP + LGLN + Pi | cell | - | CA_C2658 | -
AMSU1 | F6P + LGLN -> GAM6P + LGLU | cell | - | CA_C0158 | -
AMSU2 | F6P + NH3 <-> GAM6P | cell | - | CA_C0187 | -
AMSU3 | AC + GAM6P <-> ACGAM6P | cell | - | CA_C0188 | -
AMSU4 | GAM6P -> GAM1P | cell | - | CA_C0484 | -
AMSU5 | ACCOA + GAM1P -> ACGAM1P + COA | cell | - | CA_C3222 | -
AMSU6 | ACGAM1P + UTP <-> PPi + UACGAM | cell | - | CA_C3222 | -
AMSU7 | PEP + UACGAM <-> Pi + UACCG | cell | - | CA_C2862 or CA_C3539 | -
AMSU8 | NADPH + UACCG -> NADP + UAMR | cell | - | CA_C0510 | -
rPEPTIDO | 4.425 ATP + 1.106 DALADALA + 1.106 LALA + 1.106 LGLU + 1.064 UACGAM + 1.064 UAMR + 1.106 26DAP_M -> 4.425 ADP + 1.106 DALA + PEPTIDO + 4.425 Pi + 1.106 UDP + 1.106 UMP | cell | - | CA_C0329 or CA_C0501 or CA_C0686 or CA_C0963 or CA_C2127 or CA_C2128 or CA_C2129 or CA_C2231 or CA_C2819 or CA_C3092 or CA_C3194 or CA_C3225 | -
ASPALA5 | LALA <-> DALA | cell | - | CA_C0492 or CA_C3331 | -
ASPALA7 | ATP + 2 DALA -> ADP + DALADALA + Pi | cell | - | CA_C2895 | -
ASPALA8 | DGLU + PYR <-> AKG + DALA | cell | - | CA_C0792 | -
TCA8 | AKG + COA + Fd Ox <-> CO2 + Fd Red + SUCCOA | cell | - | CA_C2458 and CA_C2459 | -
EMP18 | Fd Red + NAD -> Fd Ox + NADH | cell | - | - | -
EMP17 | COA + Fd Ox + PYR -> ACCOA + CO2 + Fd Red | cell | - | CA_C2229 or CA_C2499 | -
BUTAN1 | ACCOA + NADH <-> ACAL + COA + NAD | cell | - | CA_P0035 or CA_P0162 | -
BUTAN2 | ACAL + NADH <-> ETOH + NAD | cell | - | CA_P0035 or CA_P0162 or CA_C3375 | -
GST6 | LTHR <-> ACAL + GLY | cell | - | CA_C3420 | -
GST7 | GLY + MLTHF <-> LSER + THF | cell | - | CA_C2264 | -
SULFUR6 | ACCOA + LSER -> ACSER + COA | cell | - | CA_C0687 | -
SULFUR7 | ACSER + S -> AC + LCYS | cell | - | CA_C0931 or CA_C2235 | -
ACt | AC -> AC Ext | cell | - | - | -
BUTAN4 | ACTP + ADP <-> AC + ATP | cell | - | CA_C1743 | -
BUTAN17 | ACTACCOA + AC -> ACCOA + ACTAC | cell | - | CA_P0163 and CA_P0164 | -
BUTAN3 | ACCOA + Pi <-> ACTP + COA | cell | - | CA_C1742 | -
BUTAN5 | 2 ACCOA -> ACTACCOA + COA | cell | - | CA_C2873 or CA_P0078 | -
BUTAN6 | ACTACCOA + NADH -> NAD + 3HBCOA | cell | - | CA_C2708 | -
BUTAN7 | 3HBCOA -> CRTCOA | cell | - | CA_C2712 | -
BUTAN8 | CRTCOA + Fd Ox + 2 NADH -> BUCOA + Fd Red + 2 NAD | cell | - | CA_C2709 and CA_C2710 and CA_C2711 | -
BUTAN9 | BUCOA + Pi -> BUP + COA | cell | - | CA_C3076 | -
BUTAN10 | ADP + BUP -> ATP + BU | cell | - | CA_C3075 | -
BUt | BU -> BU Ext | cell | - | - | -
BUTAN18 | ACTACCOA + BU -> ACTAC + BUCOA | cell | - | CA_P0163 and CA_P0164 | -
BUTAN13 | ACTAC -> ACETONE + CO2 | cell | - | CA_P0165 | -
ACETONEt | ACETONE -> ACETONE Ext | cell | - | - | -
BUTAN11 | BUCOA + NADH <-> BUAL + COA + NAD | cell | - | CA_P0035 or CA_P0162 | -
BUTAN12 | BUAL + NADH <-> BUOH + NAD | cell | - | CA_P0035 or CA_P0162 or CA_C3298 or CA_C3299 | -
BUOHt | BUOH -> BUOH Ext | cell | - | - | -
EMP19 | Fd Red + NADP -> Fd Ox + NADPH | cell | - | - | -
TCA4 | FUM + Fd Red <-> Fd Ox + SUCC | cell | - | - | -
TCA5 | ACTACCOA + SUCC -> ACTAC + SUCCOA | cell | - | CA_P0163 and CA_P0164 | -
SULFUR8 | LHMS + SUCCOA -> COA + SUCHMS | cell | - | CA_C1825 | -
SULFUR9 | LCYS + SUCHMS -> CYST + SUCC | cell | - | CA_C0390 or CA_C0930 | -
NITROGEN9 | CYST -> LHCYS + NH3 + PYR | cell | - | CA_C0391 | -
MET6 | LHCYS + 5MTHF -> LMET + THF | cell | - | CA_C0578 | -
MET9 | ATP + LMET -> AMET + PPi + Pi | cell | - | CA_C2856 | -
MET5 | AMET + LHMS -> AHCYS + LMET | cell | - | CA_C3348 | -
MET7 | AHCYS -> ADE + RHCYS | cell | - | CA_C2117 | -
PUR18 | AMP + PPi <-> ADE + PRPP | cell | - | CA_C3203 or CA_C2275 | -
PUR19 | ADE + 2DR1P <-> Pi + dADN | cell | - | CA_C2064 | -
PUR20 | dADN -> NH3 + dINS | cell | - | CA_C3005 | -
PUR21 | Pi + dINS <-> HXAN + 2DR1P | cell | - | CA_C2064 | -
PUR22 | HXAN + R1P <-> INS + Pi | cell | - | CA_C2064 | -
PUR26 | HXAN + PRPP <-> IMP + PPi | cell | - | CA_C3203 | -
PUR10 | FPRICA <-> IMP | cell | - | CA_C1395 | -
PUR11 | GTP + IMP + LASP -> DCAMP + GDP + Pi | cell | - | CA_C3593 | -
PUR12 | DCAMP -> AMP + FUM | cell | - | CA_C1821 | -
TCA3 | MAL <-> FUM | cell | - | CA_C3090 and CA_C3091 | -
PUR8 | SAICAR <-> AICAR + FUM | cell | - | CA_C1821 | -
PUR9 | AICAR + 10FTHF -> FPRICA + THF | cell | - | CA_C1395 | -
FOLATE13 | NADP + THF <-> DHF + NADPH | cell | - | CA_C3004 | -
FOLATE12 | DHF + NADP <-> FOL + NADPH | cell | - | CA_C3004 | -
FOLATE19 | ATP + FORM + THF -> ADP + Pi + 10FTHF | cell | - | CA_C3201 | -
PUR3 | GAR + 10FTHF -> FGAR + THF | cell | - | CA_C1394 | -
PUR4 | ATP + FGAR + LGLN -> ADP + FGAM + LGLU + Pi | cell | - | CA_C1655 | -
PUR5 | ATP + FGAM -> ADP + AIR + Pi | cell | - | CA_C1393 | -
PUR6 | AIR + HCO3 <-> PRAIC | cell | - | CA_C1390 | -
PUR7 | ATP + LASP + PRAIC -> ADP + Pi + SAICAR | cell | - | CA_C1391 | -
GLU1 | AKG + LASP <-> LGLU + OAA | cell | - | CA_C1001 or CA_C1819 or CA_C2832 | -
GLU2 | LGLU <-> DGLU | cell | - | CA_C3250 | -
PTT17 | DGLU + PHPYR <-> AKG + DPHE | cell | - | - | -
NITROGEN4 | AKG + LGLN + NADPH -> 2 LGLU + NADP | cell | - | CA_C0764 and CA_C1673 and CA_C1674 | -
GLU4 | AKG + 4ABUT <-> LGLU + SUCCSA | cell | - | CA_C0368 or CA_C1427 | -
ASPALA4 | LGLU + PYR <-> AKG + LALA | cell | - | - | -
NITROGEN6 | AKG + NADPH + NH3 -> LGLU + NADP | cell | - | CA_C0737 | -
GST10 | LGLU + 3PHP -> AKG + LPSER | cell | - | CA_C2945 | -
VLI5 | LGLU + 3MOP <-> AKG + LILE | cell | - | CA_C1479 | -
VLI9 | LGLU + 3MOB <-> AKG + LVAL | cell | - | CA_C1479 | -
VLI14 | LGLU + 4MOP <-> AKG + LLEU | cell | - | CA_C1479 | -
LYS4 | LGLU + SL2A6O <-> AKG + SL26DA | cell | - | CA_C2380 | -
PRO5 | AKG + LORN <-> GLU5SA + LGLU | cell | - | - | -
PRO2 | GLU5P + NADPH <-> GLU5SA + NADP + Pi | cell | - | CA_C3254 | -
PRO3 | GLU5SA <-> 1PYR5C | cell | - | - | -
PRO4 | NADPH + 1PYR5C <-> LPRO + NADP | cell | - | CA_C3252 | -
rPROTEIN | 37.195 ATP + 1.078 GLY + 0.775 LALA + 0.133 LARG + 0.156 LASN + 0.156 LASP + 1.216 LCYS + 0.127 LGLN + 0.127 LGLU + 0.146 LHIS + 0.436 LILE + 0.429 LLEU + 0.336 LLYS + 0.783 LMET + 0.185 LPHE + 0.457 LPRO + 0.427 LSER + 0.41 LTHR + 0.043 LTRP + 0.801 LTYR + 1.172 LVAL -> 37.195 ADP + PROTEIN + 37.195 Pi | cell | - | - | -
PRO1 | ATP + LGLU -> ADP + GLU5P | cell | - | CA_C3253 | -
HIS7 | IMACP + LGLU <-> AKG + HISP | cell | - | CA_C1369 or CA_C3031 | -
PTT16 | LGLU + PHPYR <-> AKG + LPHE | cell | - | CA_C1001 or CA_C1819 or CA_C2832 or CA_C1369 or CA_C3031 | -
PTT19 | LGLU + 34HPP <-> AKG + LTYR | cell | - | CA_C1001 or CA_C1819 or CA_C2832 or CA_C1369 or CA_C3031 | -
TYR2 | AKG + LTYR <-> LGLU + 34HPP | cell | - | - | -
UREA1 | ACCOA + LGLU -> ACGLU + COA | cell | - | CA_C2391 or CA_C3020 | -
UREA2 | ACGLU + ATP <-> ACGLU5P + ADP | cell | - | CA_C2389 | -
UREA3 | ACGLU5P + NADPH -> ACGLU5SA + NADP + Pi | cell | - | CA_C2390 | -
UREA4 | ACGLU5SA + LGLU <-> ACORN + AKG | cell | - | CA_C2388 | -
UREA5 | ACORN + LGLU <-> ACGLU + LORN | cell | - | CA_C2391 | -
ARG2 | CBP + LORN <-> LCITR + Pi | cell | - | CA_C0316 | -
ASPALA1 | ATP + LASP + LCITR -> AMP + ARGSUC + PPi | cell | - | CA_C0973 | -
ASPALA2 | ARGSUC -> FUM + LARG | cell | - | CA_C0974 | -
ARG1 | LARG -> LORN + UREA | cell | - | CA_C1054 | -
FOLATE11 | ATP + DHPT + LGLU -> ADP + DHF + Pi | cell | - | CA_C2398 | -
PORCHL1 | ATP + LGLU + NADPH -> AMP + GLU1SA + NADP + PPi | cell | - | CA_C0095 or CA_C0990 | -
PORCHL2 | GLU1SA -> 5AOP | cell | - | CA_C0099 | -
PORCHL3 | 2 5AOP -> PPBNG | cell | - | CA_C0100 | -
PORCHL4 | 4 PPBNG -> HMBIL + 4 NH3 | cell | - | CA_C0097 | -
PORCHL5 | HMBIL -> UPPG3 | cell | - | CA_C0098 | -
PORCHL7 | 2 AMET + UPPG3 -> 2 AHCYS + PRCR2 | cell | - | CA_C0098 | -
PORCHL8 | NAD + PRCR2 -> NADH + SHCL | cell | - | CA_C0096 | -
PORCHL9 | Fe2 + SHCL -> SHEME | cell | - | CA_C0096 | -
PORCHL10 | COBALT + SHCL -> CPRCR2 | cell | - | CA_C1373 | -
PORCHL11 | AMET + CPRCR2 -> AHCYS + CPRCR3 | cell | - | CA_C1379 | -
PORCHL12 | AMET + CPRCR3 -> AHCYS + CPRCR4 | cell | - | CA_C1382 | -
PORCHL13 | AMET + CPRCR4 -> AHCYS + CPRCR5A | cell | - | CA_C1380 | -
PORCHL14 | CPRCR5A -> ACAL + CPRCR5B | cell | - | CA_C1370 | -
PORCHL15 | AMET + CPRCR5B -> AHCYS + CPRCR6 | cell | - | CA_C1377 | -
PORCHL16 | CPRCR6 + NADPH -> CDHPRCR6 + NADP | cell | - | CA_C1381 | -
PORCHL17 | AMET + CDHPRCR6 -> AHCYS + CPRCR7 | cell | - | CA_C0584 | -
PORCHL18 | AMET + CPRCR7 -> AHCYS + CO2 + CPRCR8 | cell | - | CA_C1378 | -
PORCHL19 | CPRCR8 -> CBRN | cell | - | CA_C1376 | -
PORCHL20 | 2 ATP + CBRN + 2 LGLN -> 2 ADP + CBRNDA + 2 LGLU + 2 Pi | cell | - | CA_C1375 | -
HIS8 | HISP -> HISTD + Pi | cell | - | CA_C0938 or CA_C2727 | -
HIS9 | HISTD + NAD -> HISTDAL + NADH | cell | - | CA_C0937 | -
HIS10 | HISTDAL + NAD -> LHIS + NADH | cell | - | CA_C0937 | -
HIS11 | AMET + LHIS -> AHCYS + MLHIS | cell | - | CA_C0523 or CA_C1435 | -
LYS5 | SL26DA -> SUCC + 26DAP_LL | cell | - | CA_C2723 | -
MET1 | SUCHMS <-> NH3 + SUCC + 2OBUT | cell | - | CA_C0390 or CA_C0930 | -
PROPAN1 | NAD + 2HBUT <-> NADH + 2OBUT | cell | - | CA_C0267 | -
PROPAN2 | COA + 2OBUT -> FORM + PROCOA | cell | - | CA_C0980 | -
FORMt | FORM -> FORM Ext | cell | - | - | - Closed in the default model.
NAD1 | ACCOA + FORM + LASP -> QULN | cell | - | CA_C1025 | -
NAD2 | PRPP + QULN -> CO2 + NAMN + PPi | cell | - | CA_C1023 | -
PROPAN3 | PROCOA + Pi -> COA + PROPP | cell | - | CA_C1742 | -
PROPAN4 | ADP + PROPP -> ATP + PROP | cell | - | CA_C1743 | -
PROPt | PROP -> PROP Ext | cell | - | - | - Closed in the default model.
VLI1 | HETHMPP + 2OBUT -> THMPP + 2AHBUT | cell | - | CA_C3169 and CA_C3176 and CA_C3652 | -
BUTAN14 | PYR + THMPP -> CO2 + HETHMPP | cell | - | (CA_C3169 and CA_C3176 and CA_C3652) or CA_P0025 | -
BUTAN15 | HETHMPP + PYR -> ACLAC + THMPP | cell | - | CA_C3169 and CA_C3176 and CA_C3652 | -
BUTAN16 | ACLAC -> ACETOIN + CO2 | cell | - | CA_C2967 | -
ACETOINt | ACETOIN -> ACETOIN Ext | cell | - | - | -
VLI6 | ACLAC <-> 3H3MOB | cell | - | CA_C0091 | -
VLI7 | NADPH + 3H3MOB <-> NADP + 23DHMB | cell | - | CA_C0091 | -
VLI8 | 23DHMB -> 3MOB | cell | - | CA_C3170 or CA_C3604 | -
PYR5 | ACCOA + 3MOB -> COA + 2IPPMAL | cell | - | CA_C0273 or CA_C3174 | -
VLI10 | 2IPPMAL <-> 2IPPM | cell | - | CA_C3172 and CA_C3173 | -
VLI11 | 2IPPM <-> 3IPPMAL | cell | - | CA_C3172 and CA_C3173 | -
VLI12 | NAD + 3IPPMAL <-> NADH + 2IPSUCC | cell | - | CA_C3171 | -
VLI13 | 2IPSUCC -> CO2 + 4MOP | cell | - | - | -
PANCOA1 | MLTHF + 3MOB -> THF + 2DHP | cell | - | CA_C2914 | -
PANCOA2 | NADPH + 2DHP -> NADP + PANT | cell | - | CA_C2937 | -
PANCOA3 | ATP + PANT + bALA -> AMP + PNTO + PPi | cell | - | CA_C2915 | -
PANCOA4 | ATP + PNTO -> ADP + 4PPAN | cell | - | CA_C3200 | -
PANCOA5 | ATP + LCYS + 4PPAN -> ADP + Pi + 4PPCYS | cell | - | CA_C1720 | -
PANCOA7 | 4PPCYS -> CO2 + PAN4P | cell | - | CA_C1720 | -
PANCOA8 | ATP + PAN4P -> DPCOA + PPi | cell | - | CA_C1738 | -
PANCOA9 | ATP + DPCOA -> ADP + COA | cell | - | CA_C1009 | -
PANCOA6 | CTP + LCYS + 4PPAN -> CDP + Pi + 4PPCYS | cell | - | CA_C1720 | -
PYRM12 | ADP + CTP <-> ATP + CDP | cell | - | - | -
PYRM13 | ADP + CDP <-> ATP + CMP | cell | - | CA_C1848 | -
PYRM15 | CDP + TRD Red -> TRD Ox + dCDP | cell | - | CA_C1047 or (CA_C3276 and CA_C3277) | -
PYRM16 | NADPH + TRD Ox -> NADP + TRD Red | cell | - | CA_C0869 | -
SULFUR3 | PAPS + TRD Red -> PAP + SO3 + TRD Ox | cell | - | - | -
SULFUR4 | PAP -> AMP + Pi | cell | - | - | -
SULFUR5 | 3 NADPH + SO3 -> 3 NADP + S | cell | - | CA_C0104 and CA_C1513 and CA_C1514 and CA_C1515 | -
MET3 | ACHMS + S -> AC + LHCYS | cell | - | CA_C0390 or CA_C0930 or CA_C0102 or CA_C2783 | -
MET2 | AC + CYST <-> ACHMS + LCYS | cell | - | CA_C0390 or CA_C0930 | -
MET4 | SUCHMS + S -> LHCYS + SUCC | cell | - | CA_C0390 or CA_C0930 | -
CYS1 | NH3 + PYR + S -> LCYS | cell | - | CA_C0391 | -
PUR14 | ATP + TRD Red -> TRD Ox + dATP | cell | - | CA_C0480 or CA_C1209 | -
PUR15 | PYR + dATP -> PEP + dADP | cell | - | CA_C0518 or CA_C1036 | -
LACTpts | LCTS Ext + PEP -> LCTS6P + PYR | cell | - | CA_C2964 and CA_C2965 and CA_C1820 and CA_C3087 | - Closed in the default model.
GAL1 | LCTS6P <-> GAL6P + GLC | cell | - | CA_C2963 | -
GAL2 | GAL6P <-> TAG6P | cell | - | CA_C2953 or CA_C2954 | -
GAL3 | ATP + TAG6P <-> ADP + TAGDP | cell | - | CA_C0517 or CA_C2951 | -
GAL4 | TAGDP <-> DHAP + GA3P | cell | - | - | -
EMP9 | DHAP <-> GA3P | cell | - | CA_C0711 | -
EMP10 | GA3P + NAD + Pi <-> NADH + 13DPG | cell | - | CA_C0709 | -
EMP11 | ADP + 13DPG <-> ATP + 3PG | cell | - | CA_C0710 | -
EMP13 | 3PG <-> 2PG | cell | - | CA_C0712 | -
EMP14 | 2PG <-> PEP | cell | - | CA_C0713 | -
SUCRpts | PEP + SUCR Ext -> PYR + SUC6P | cell | - | CA_C0423 or CA_C1820 or CA_C3087 | - Closed in the default model.
EMP16 | NADH + PYR <-> LAC + NAD | cell | - | CA_C0267 | -
LACt | LAC -> LAC Ext | cell | - | - | - Closed in the default model.
TCA1 | ATP + HCO3 + PYR -> ADP + OAA + Pi | cell | - | CA_C2660 | -
TCA2 | NADH + OAA <-> MAL + NAD | cell | - | CA_C0566 | -
PYR2 | MAL + NAD -> CO2 + NADH + PYR | cell | - | CA_C1589 or CA_C1596 | -
PPP8 | 2DDG6P <-> GA3P + PYR | cell | - | CA_C0394 or CA_C2973 | -
PPP4 | DXU5P + R5P <-> GA3P + S7P | cell | - | CA_C0944 or CA_C1348 | -
PPP5 | GA3P + S7P <-> E4P + F6P | cell | - | CA_C1347 | -
PTT1 | E4P + PEP -> Pi + 2DDA7P | cell | - | CA_C0892 | -
PTT2 | 2DDA7P -> Pi + 3DHQ | cell | - | CA_C0894 | -
PTT3 | 3DHQ <-> 3DHSK | cell | - | CA_C0899 | -
PTT4 | NADPH + 3DHSK <-> NADP + SKM | cell | - | CA_C0897 | -
PTT5 | ATP + SKM -> ADP + SKM3P | cell | - | CA_C0898 | -
PTT6 | PEP + SKM3P <-> Pi + 3PSME | cell | - | CA_C0895 | -
PTT7 | 3PSME -> CHOR + Pi | cell | - | CA_C0896 | -
PTT8 | CHOR + LGLN -> ANTH + LGLU + PYR | cell | - | CA_C3162 and CA_C3163 | -
PTT9 | ANTH + PRPP -> PPi + PRAN | cell | - | CA_C3161 | -
PTT10 | PRAN <-> 2CPR5P | cell | - | CA_C3159 | -
PTT11 | 2CPR5P -> CO2 + 3IG3P | cell | - | CA_C3160 | -
PTT12 | 3IG3P -> GA3P + INDOLE | cell | - | CA_C3157 and CA_C3158 | -
STERO5 | GA3P + PYR -> CO2 + dXYLU5P | cell | - | CA_C2077 or CA_P0106 | -
STERO6 | NADPH + dXYLU5P -> MERYTH4P + NADP | cell | - | CA_C1795 | -
STERO7 | CTP + MERYTH4P -> CDPMERYTH + PPi | cell | - | CA_C3184 | -
STERO8 | ATP + CDPMERYTH -> ADP + CDPMERY2P | cell | - | CA_C2902 | -
STERO9 | CDPMERY2P -> CMP + MERYcDP | cell | - | CA_C0434 | -
STERO10 | MERYcDP + ProDTH -> HMB4DP + ProDS | cell | - | CA_C1797 | -
PTT13 | INDOLE + LSER -> LTRP | cell | - | CA_C3157 and CA_C3158 | -
PYR1 | ATP + PYR -> AMP + PEP + Pi | cell | - | CA_C0534 | -
ACGAMpts | ACGAM Ext + PEP -> ACGAM6P + PYR | cell | - | CA_C1353 and CA_C1354 and CA_C1820 and CA_C3087 | - Closed in the default model.
PYR6 | COA + PYR -> ACCOA + FORM | cell | - | CA_C0980 | -
PYR4 | ACCOA + ATP + HCO3 <-> ADP + MALCOA + Pi | cell | - | CA_C3568 and CA_C3569 and CA_C3570 and CA_C3572 | -
FAS2 | ACP + MALCOA <-> COA + MALACP | cell | - | CA_C3575 | -
FAS3 | ACACP + 6 MALACP + 12 NADPH -> 6 ACP + C140_ACP + 6 CO2 + 12 NADP | cell | - | CA_C0814 or CA_C2008 or CA_C3573 or CA_C3578 or CA_C2626 or CA_C3462 or CA_C3571 or CA_C3576 or CA_C3574 | -
FAS1 | ACCOA + ACP <-> ACACP + COA | cell | - | CA_C0814 or CA_C2008 or CA_C3573 or CA_C3578 or CA_C3574 or CA_P0088 | -
FAS4 | ACACP + 7 MALACP + 14 NADPH -> 7 ACP + C160_ACP + 7 CO2 + 14 NADP | cell | - | CA_C0814 or CA_C2008 or CA_C3573 or CA_C3578 or CA_C2626 or CA_C3462 or CA_C3571 or CA_C3576 or CA_C3574 | -
PL3 | 0.073 C140_ACP + 0.521 C160_ACP + 0.065 C161_ACP + 0.022 C17CYC_ACP + 0.036 C180_ACP + 0.102 C181_ACP + 0.181 C19CYC_ACP + GLYC3P -> ACP + 1MAG | cell | - | - | -
PL4 | 0.073 C140_ACP + 0.521 C160_ACP + 0.065 C161_ACP + 0.022 C17CYC_ACP + 0.036 C180_ACP + 0.102 C181_ACP + 0.181 C19CYC_ACP + 1MAG -> ACP + PA | cell | - | CA_C0965 | -
PL8 | CTP + PA -> CDP_DAG + PPi | cell | - | CA_C1792 | -
PL9 | CDP_DAG + GLYC3P -> CMP + PGP | cell | - | CA_C1814 or CA_C3596 | -
PL10 | PGP -> PG + Pi | cell | - | - | -
PL11 | 2 PG -> CDL + GLYC | cell | - | CA_C3316 | -
rPLIPID | 0.109 CDL + 0.8 PE + 0.397 PG -> PLIPID | cell | - | - | -
PL2 | ATP + GLYC -> ADP + GLYC3P | cell | - | CA_C1321 | -
PL6 | GLYC3P + NAD -> DHAP + NADH | cell | - | CA_C1712 | - Closed in the default model.
PL7 | GLYC3P + NADP <-> DHAP + NADPH | cell | - | CA_C1712 | -
PL12 | CDP_DAG + PG -> CDL + CMP | cell | - | CA_C3316 | -
PL15 | 12 PG -> POLYGP + 12 12DAG | cell | - | - | -
TEICHOIC | 0.129 ATP + 0.129 LLYS + 0.518 POLYGP + 0.129 UACGAM -> 0.129 ADP + 0.129 Pi + TEICH + 0.129 UDP | cell | - | - | -
PL5 | ATP + 12DAG -> ADP + PA | cell | - | CA_C1294 | -
PL13 | CDP_DAG + LSER -> CMP + PS | cell | - | CA_C0676 or CA_C0798 | -
PL14 | PS -> CO2 + PE | cell | - | CA_C0031 or CA_C0799 | -
FAS5 | ACACP + 7 MALACP + 13 NADPH -> 7 ACP + C161_ACP + 7 CO2 + 13 NADP | cell | - | CA_C0814 or CA_C2008 or CA_C3573 or CA_C3578 or CA_C2626 or CA_C3462 or CA_C3571 or CA_C3576 or CA_C3574 | -
FAS8 | AMET + C161_ACP -> AHCYS + C17CYC_ACP | cell | - | - | -
FAS6 | ACACP + 8 MALACP + 16 NADPH -> 8 ACP + C180_ACP + 8 CO2 + 16 NADP | cell | - | CA_C0814 or CA_C2008 or CA_C3573 or CA_C3578 or CA_C2626 or CA_C3462 or CA_C3571 or CA_C3576 or CA_C3574 | -
FAS7 | ACACP + 8 MALACP + 15 NADPH -> 8 ACP + C181_ACP + 8 CO2 + 15 NADP | cell | - | CA_C0814 or CA_C2008 or CA_C3573 or CA_C3578 or CA_C2626 or CA_C3462 or CA_C3571 or CA_C3576 | -
FAS9 | AMET + C181_ACP -> AHCYS + C19CYC_ACP | cell | - | - | -
LYS1 | ASPSA + PYR -> 23DHDP | cell | - | CA_C2378 or CA_C3600 | -
LYS2 | NADPH + 23DHDP <-> NADP + THDP | cell | - | CA_C2379 | -
LYS3 | SUCCOA + THDP -> COA + SL2A6O | cell | - | CA_C2381 | -
PUR36 | GDP + PEP <-> GTP + PYR | cell | - | CA_C0518 or CA_C1036 | -
PUR38 | PYR + dGTP <-> PEP + dGDP | cell | - | CA_C0518 | -
EMP15 | ADP + PEP -> ATP + PYR | cell | - | CA_C0518 or CA_C1036 | -
PTT14 | CHOR <-> PPHN | cell | - | CA_C1234 | -
PTT15 | PPHN -> CO2 + PHPYR | cell | - | CA_C0217 | -
PTT18 | NAD + PPHN -> CO2 + NADH + 34HPP | cell | - | CA_C0893 | -
EMP4 | G6P <-> F6P | cell | - | CA_C2680 | -
EMP5 | bDG6P <-> F6P | cell | - | CA_C2680 | -
EMP6 | ATP + F6P -> ADP + FDP | cell | - | CA_C0517 | -
EMP7 | FDP -> F6P + Pi | cell | - | CA_C1088 or CA_C1572 | -
FM3 | MNL1P + NAD <-> F6P + NADH | cell | - | CA_C0157 | -
FM4 | MAN6P <-> F6P | cell | - | CA_C2918 | -
EMP8 | FDP -> DHAP + GA3P | cell | - | CA_C0827 or CA_P0064 | -
FM1 | ATP + F1P <-> ADP + FDP | cell | - | CA_C0232 | -
PYR3 | MAL + NADP -> CO2 + NADPH + PYR | cell | - | CA_C1589 | -
SUCR1 | SUC6P -> FRU + G6P | cell | - | CA_C0425 | -
FM5 | ATP + FRU -> ADP + F6P | cell | - | CA_C0424 or CA_C1523 | -
EMP3 | ATP + GLC <-> ADP + G6P | cell | - | CA_C0570 | -
GAL9 | G1P <-> G6P | cell | - | - | -
GST9 | NAD + 3PG -> NADH + 3PHP | cell | - | CA_C0015 or CA_C0089 | -
EMP12 | 13DPG -> Pi + 3PG | cell | - | CA_C2830 | -
EMP2 | bDGLC <-> GLC | cell | - | CA_C1349 | -
PUR17 | ADP + dADP <-> ATP + dAMP | cell | - | CA_C3112 | -
rDNA | 4.403 ATP + 1.118 dATP + 0.501 dCTP + 0.501 dGTP + 1.118 dTTP -> 4.403 ADP + DNA + 3.236 PPi + 4.403 Pi | cell | - | - | -
PUR16 | ADP + TRD Red -> TRD Ox + dADP | cell | - | CA_C1047 or (CA_C3276 and CA_C3277) | -
PUR37 | GTP + TRD Red -> TRD Ox + dGTP | cell | - | CA_C0480 or CA_C1209 | -
PUR39 | GDP + TRD Red -> TRD Ox + dGDP | cell | - | CA_C1047 or (CA_C3276 and CA_C3277) | -
PYRM14 | CTP + TRD Red -> TRD Ox + dCTP | cell | - | CA_C0480 or CA_C1209 | -
PYRM17 | ADP + dCTP <-> ATP + dCDP | cell | - | - | -
PYRM18 | ADP + dCDP <-> ATP + dCMP | cell | - | CA_C1848 | -
PYRM19 | dCMP -> NH3 + dUMP | cell | - | CA_C2876 | -
PYRM24 | ADP + dUDP <-> ATP + dUMP | cell | - | - | -
PYRM26 | MLTHF + dUMP -> DHF + dTMP | cell | - | CA_C3003 | -
PYRM27 | ATP + dTMP <-> ADP + dTDP | cell | - | - | -
PYRM28 | ATP + dTDP <-> ADP + dTTP | cell | - | - | -
NUSU1 | G1P + dTTP -> PPi + TDPGLC | cell | - | CA_C2333 | -
NUSU2 | TDPGLC <-> TDPGAL | cell | - | CA_C0794 or CA_C1429 or CA_C2334 or CA_C2960 | -
NUSU3 | TDPGLC -> TDPDHdGLC | cell | - | CA_C2332 | -
NUSU4 | TDPDHdGLC -> GDPoRHAM | cell | - | CA_C2331 | -
NUSU6 | GDPoRHAM + NADPH -> GDPRHAM + NADP | cell | - | CA_C2315 or CA_P0122 | -
NUSU5 | TDPDHdGLC -> TDPoRHAM | cell | - | CA_C2331 | -
NUSU7 | NADPH + TDPoRHAM -> NADP + TDPRHAM | cell | - | CA_C2315 or CA_P0122 | -
PYRM21 | dCTP -> NH3 + dUTP | cell | - | CA_C0025 | -
PYRM22 | dUTP -> PPi + dUMP | cell | - | CA_C1210 | -
PYRM23 | ADP + dUTP <-> ATP + dUDP | cell | - | - | -
PYRM20 | TRD Red + UTP -> TRD Ox + dUTP | cell | - | CA_C0480 or CA_C1209 | -
PYRM25 | TRD Red + UDP -> TRD Ox + dUDP | cell | - | CA_C1047 or (CA_C3276 and CA_C3277) | -
VLI2 | 2AHBUT <-> 3H3MOP | cell | - | CA_C0091 | -
VLI3 | NADPH + 3H3MOP <-> NADP + 23DHMP | cell | - | CA_C0091 | -
VLI4 | 23DHMP -> 3MOP | cell | - | CA_C3170 or CA_C3604 | -
LYS6 | 26DAP_LL <-> 26DAP_M | cell | - | CA_C2624 | -
LYS7 | 26DAP_M -> CO2 + LLYS | cell | - | CA_C0608 | -
LYS8 | LLYS -> CDV + CO2 | cell | - | CA_C2338 | -
GST11 | LPSER -> LSER + Pi | cell | - | CA_C0263 or CA_C1625 or CA_C2227 | -
GST8 | LSER -> NH3 + PYR | cell | - | CA_C0673 and CA_C0674 | -
FOLATE17 | 10FTHF <-> METHF | cell | - | CA_C2083 | -
FOLATE15 | METHF -> 5FTHF | cell | - | - | -
FOLATE14 | ATP + 5FTHF -> ADP + METHF + Pi | cell | - | CA_C1090 | -
FOLATE18 | MLTHF + NADP <-> METHF + NADPH | cell | - | CA_C2083 | -
PUR27 | IMP + NAD -> NADH + XMP | cell | - | CA_C2701 | -
PUR28 | ATP + NH3 + XMP -> AMP + GMP + PPi | cell | - | CA_C2700 | -
PUR30 | GMP + NADPH -> IMP + NADP + NH3 | cell | - | CA_C3471 | -
PUR31 | GMP + PPi <-> GUA + PRPP | cell | - | CA_C3203 or CA_C2275 | -
PUR32 | GUA -> NH3 + XAN | cell | - | CA_C0282 | -
PUR33 | PRPP + XAN <-> PPi + XMP | cell | - | CA_C3203 | -
PUR29 | ATP + LGLN + XMP -> AMP + GMP + LGLU + PPi | cell | - | CA_C2700 | -
PUR35 | ATP + GMP <-> ADP + GDP | cell | - | CA_C1718 | -
PUR34 | Pi + XANT <-> R1P + XAN | cell | - | CA_C2064 | -
PPP10 | R5P <-> R1P | cell | - | CA_C2065 | -
PUR24 | ADN + Pi <-> ADE + R1P | cell | - | CA_C2064 | -
PUR25 | ADE -> HXAN + NH3 | cell | - | CA_C0887 | -
NAD7 | NAMNs + Pi <-> NA_Cell + R1P | cell | - | CA_C2064 | -
HIS1 | ATP + PRPP -> PPi + PRBATP | cell | - | CA_C0936 | -
HIS2 | PRBATP -> PPi + PRBAMP | cell | - | CA_C0943 | -
HIS3 | PRBAMP -> PRFP | cell | - | CA_C0942 | -
HIS4 | PRFP -> PRLP | cell | - | CA_C0940 | -
HIS5 | LGLN + PRLP -> AICAR + EIG3P + LGLU | cell | - | CA_C0939 or CA_C0941 | -
HIS6 | EIG3P -> IMACP | cell | - | CA_C0938 | -
PUR1 | LGLN + PRPP -> LGLU + PPi + PRAM | cell | - | CA_C1392 | -
PUR2 | ATP + GLY + PRAM -> ADP + GAR + Pi | cell | - | CA_C1396 | -
PYRM5 | OROT + PRPP -> OROT5P + PPi | cell | - | CA_C0027 | -
PYRM6 | OROT5P -> CO2 + UMP | cell | - | CA_C2652 | -
PYRM7 | ATP + UMP <-> ADP + UDP | cell | - | CA_C1848 or CA_C1789 | -
MET8 | RHCYS -> DRIB + LHCYS | cell | - | CA_C2942 | -
PPP9 | ATP + DRIB -> ADP + R5P | cell | - | - | -
PPP6 | ATP + R5P -> AMP + PRPP | cell | - | CA_C0819 or CA_C3221 | -
MET10 | AMET -> AMETA + CO2 | cell | - | CA_C2601 | -
MET11 | AMETA + PTRC -> METADN + SPERMD | cell | - | CA_C2602 | -
MET12 | METADN -> ADE + 5METRIB | cell | - | CA_C2117 | -
TYR1 | AMET + MTYRAM -> AHCYS + HOR | cell | - | - | -
PORCHL6 | 2 AMET + CPPPG3 -> 2 CO2 + 2 LMET + PPPG9 + 2 dADN | cell | - | - | -
PORCHL21 | AMET + PRCR3B -> AHCYS + PRCR4 | cell | - | CA_C1382 | -
PORCHL22 | AMET + PRCR4 -> AHCYS + PRCR5 | cell | - | CA_C1380 | -
EMP20 | Fd Red -> Fd Ox + H2 | cell | - | CA_C0028 | -
H2t | H2 -> H2 Ext | cell | - | - | -
NITROGEN1 | 6 Fd Red + NO2 -> 6 Fd Ox + NH3 | cell | - | CA_C0094 | -
NITROGEN2 | 16 ATP + 8 Fd Red + N2 -> 16 ADP + 8 Fd Ox + H2 + 2 NH3 + 16 Pi | cell | - | CA_C0253 and CA_C0256 and CA_C0257 | - Closed in the default model.
NITROGEN5 | ATP + LASP + LGLN -> AMP + LASN + LGLU + PPi | cell | - | CA_C2243 | -
NITROGEN8 | LASN -> LASP + NH3 | cell | - | CA_C1714 | -
NITROGEN7 | LASP -> FUM + NH3 | cell | - | CA_C0274 or CA_C1652 | - Closed in the default model.
ASPALA3 | LASP -> CO2 + bALA | cell | - | CA_C2916 | -
ASPALA6 | LASP + O2 -> H2O2 + NH3 + OAA | cell | - | CA_C1024 | - Closed in the default model.
GST1 | ATP + LASP -> ADP + 4PASP | cell | - | CA_C0278 or CA_C1810 | -
GST2 | NADPH + 4PASP -> ASPSA + NADP + Pi | cell | - | CA_C0568 or CA_C0022 | -
GST3 | ASPSA + NADPH <-> LHMS + NADP | cell | - | CA_C0998 | -
GST4 | ATP + LHMS -> ADP + PHOM | cell | - | CA_C1235 | -
GST5 | PHOM -> LTHR + Pi | cell | - | CA_C0999 | -
VLI0 | LTHR -> NH3 + 2OBUT | cell | - | - | -
PYRM2 | CBP + LASP -> CBASP + Pi | cell | - | CA_C2653 and CA_C2654 | -
PYRM3 | CBASP <-> DHOR_S | cell | - | CA_C0519 | -
PYRM4 | DHOR_S + NAD <-> NADH + OROT | cell | - | CA_C2650 | -
PYRM1 | 2 ATP + HCO3 + LGLN -> 2 ADP + CBP + LGLU + Pi | cell | - | CA_C2644 and CA_C2645 | -
PYRM10 | ATP + LGLN + UTP -> ADP + CTP + LGLU + Pi | cell | - | CA_C2892 | -
PYRM11 | CTP -> NH3 + UTP | cell | - | CA_C0025 | -
GAL8 | G1P + UTP -> PPi + UDPGLC | cell | - | CA_C2250 or CA_C2335 | -
GAL6 | GAL1P + UDPGLC <-> G1P + UDPGAL | cell | - | CA_C2844 | -
SUCR6 | ATP + G1P -> ADPGLC + PPi | cell | - | CA_C2237 or CA_C2238 | -
SUCR7 | ADPGLC -> ADP + Glycogen | cell | - | CA_C2239 | -
SUCR8 | Glycogen + Pi -> G1P | cell | - | CA_C0857 or CA_C1664 | - Closed in the default model.
GAL7 | UDPGAL <-> UDPGLC | cell | - | CA_C0794 or CA_C1429 or CA_C2334 or CA_C2960 | -
rCARBO | 4.115 UDPGAL + 2.058 UDPGLC -> CARBO + 6.173 UDP | cell | - | - | -
PYRM8 | ATP + UDP <-> ADP + UTP | cell | - | - | -
PYRM9 | ATP + NH3 + UTP -> ADP + CTP + Pi | cell | - | CA_C2892 | -
rRNA | 1.05 ATP + 1.124 CTP + 0.832 GTP + 0.873 UTP -> 1.554 ADP + 3.879 PPi + 1.554 Pi + RNA | cell | - | - | -
PORCHL25 | ACBRNDA + 4 ATP + 4 LGLN -> ACBRNHA + 4 ADP + 4 LGLU + 4 Pi | cell | - | CA_C1374 | -
PORCHL26 | ACBRNHA + ATP + 1APROH -> ACBA + ADP + Pi | cell | - | CA_C0582 | -
PORCHL27 | ACBA + ATP -> ACBAP + ADP | cell | - | CA_C1383 | -
PORCHL30 | ACBAP + GTP -> AGDPCBA + PPi | cell | - | CA_C1383 | -
PORCHL31 | AGDPCBA + ARBZL -> CACO + GMP | cell | - | CA_C1384 | -
PORCHL28 | ACBA + GTP -> ACBAP + GDP | cell | - | CA_C1383 | -
PORCHL29 | ACBRNHA + APROHP + ATP -> ACBAP + ADP + Pi | cell | - | CA_C0582 | -
PI2 | ATP + DXYLU <-> ADP + DXU5P | cell | - | CA_C2612 or CA_C1344 | -
GALt | GAL Ext -> GAL | cell | - | - | - Closed in the default model.
GAL5 | ATP + GAL -> ADP + GAL1P | cell | - | CA_C2959 | -
NO2t | NO2 Ext -> NO2 | cell | - | - | - Closed in the default model.
NH3t | NH3 Ext -> NH3 | cell | - | CA_C0682 | -
SULFATEt | ATP + SO4 Ext -> ADP + Pi + SO4 | cell | - | - | -
SULFUR1 | ATP + SO4 -> APS + PPi | cell | - | CA_C0110 and CA_C0109 | -
SULFUR2 | APS + ATP -> ADP + PAPS | cell | - | CA_C0110 or CA_C0103 | -
Pi1 | Pi Ext -> Pi | cell | - | - | - Closed in the default model.
Piabc | ATP + Pi Ext -> ADP + 2 Pi | cell | - | CA_C1705 and CA_C1706 and CA_C1707 and CA_C1708 | -
LALAt | LALA Ext -> LALA | cell | - | - | - Closed in the default model.
LVALt | LVAL Ext -> LVAL | cell | - | - | - Closed in the default model.
LLEUt | LLEU Ext -> LLEU | cell | - | - | - Closed in the default model.
LILEt | LILE Ext -> LILE | cell | - | - | - Closed in the default model.
LGLUt | LGLU Ext -> LGLU | cell | - | - | - Closed in the default model.
LGLNt | LGLN Ext -> LGLN | cell | - | - | - Closed in the default model.
LMETt | LMET Ext -> LMET | cell | - | - | - Closed in the default model.
LCYSt | LCYS Ext -> LCYS | cell | - | - | - Closed in the default model.
LASPt | LASP Ext -> LASP | cell | - | - | - Closed in the default model.
LASNt | LASN Ext -> LASN | cell | - | - | - Closed in the default model.
LPROt | LPRO Ext -> LPRO | cell | - | - | - Closed in the default model.
LTRPt | LTRP Ext -> LTRP | cell | - | - | - Closed in the default model.
LTYRt | LTYR Ext -> LTYR | cell | - | - | - Closed in the default model.
LHISt | LHIS Ext -> LHIS | cell | - | - | - Closed in the default model.
LPHEt | LPHE Ext -> LPHE | cell | - | - | - Closed in the default model.
LSERt | LSER Ext -> LSER | cell | - | - | - Closed in the default model.
LTHRt | LTHR Ext -> LTHR | cell | - | - | - Closed in the default model.
LLYSt | LLYS Ext -> LLYS | cell | - | - | - Closed in the default model.
LARGt | LARG Ext -> LARG | cell | - | - | - Closed in the default model.
LALAabc | ATP + LALA Ext -> ADP + LALA + Pi | cell | - | - | - Closed in the default model.
LVALabc | ATP + LVAL Ext -> ADP + LVAL + Pi | cell | - | - | - Closed in the default model.
LTHRabc | ATP + LTHR Ext -> ADP + LTHR + Pi | cell | - | - | - Closed in the default model.
LCYSabc | ATP + LCYS Ext -> ADP + LCYS + Pi | cell | - | - | - Closed in the default model.
LILEabc | ATP + LILE Ext -> ADP + LILE + Pi | cell | - | - | - Closed in the default model.
LASNabc | ATP + LASN Ext -> ADP + LASN + Pi | cell | - | - | - Closed in the default model.
LASPabc | ATP + LASP Ext -> ADP + LASP + Pi | cell | - | - | - Closed in the default model.
LGLNabc | ATP + LGLN Ext -> ADP + LGLN + Pi | cell | - | - | - Closed in the default model.
LGLUabc | ATP + LGLU Ext -> ADP + LGLU + Pi | cell | - | - | - Closed in the default model.
LARGabc | ATP + LARG Ext -> ADP + LARG + Pi | cell | - | - | - Closed in the default model.
LHISabc | ATP + LHIS Ext -> ADP + LHIS + Pi | cell | - | - | - Closed in the default model.
LLYSabc | ATP + LLYS Ext -> ADP + LLYS + Pi | cell | - | - | - Closed in the default model.
LPROabc | ATP + LPRO Ext -> ADP + LPRO + Pi | cell | - | - | - Closed in the default model.
LMETabc | ATP + LMET Ext -> ADP + LMET + Pi | cell | - | - | - Closed in the default model.
PABAt | PABA Ext -> PABA | cell | - | - | -
FOLATE9 | ADHHP + PABA -> DHPT + PPi | cell | - | CA_C2926 | -
FOLATE10 | AHHMDHP + PABA -> DHPT | cell | - | - | -
rHCO3 | CO2 <-> HCO3 | cell | - | - | -
rPPi | PPi -> 2 Pi | cell | - | CA_C2138 | -
ATP1 | ATP -> ADP + Pi | cell | - | - | -
TCA6 | CIT -> ICIT | cell | - | CA_C0971 | - Closed in the default model.
TCA7 | ICIT + NAD -> AKG + CO2 + NADH | cell | - | CA_C0972 | - Closed in the default model.
PPP7 | ATP + 2DDGLCN -> ADP + 2DDG6P | cell | - | CA_C0395 or CA_C2684 | -
PI1 | DXYL + NADPH <-> NADP + XOL | cell | - | CA_C1958 | -
PI1_2 | NAD + XOL <-> DXYLU + NADH | cell | - | CA_C3375 | -
FM2 | F1P -> DHAP + GLYALD | cell | - | CA_C0827 or CA_P0064 | -
SUCR2 | MALT6P -> G6P + GLC | cell | - | CA_C0533 | -
SUCR3 | MALT -> 2 GLC | cell | - | CA_C2891 | -
SUCR4 | MALT + Pi -> bDG1P + bDGLC | cell | - | CA_C2685 | -
SUCR5 | bDG1P <-> bDG6P | cell | - | CA_C2614 | -
EMP1 | ADP + bDG6P <-> ATP + bDGLC | cell | - | CA_C2613 | -
SUCR9 | CLB Ext -> 2 bDGLC Ext | cell | - | CA_C0385 or CA_C1075 or CA_C1084 or CA_C1405 or CA_P0010 | -
rbDGLC | bDGLC Ext -> GLC Ext | cell | - | - | - Closed in the default model.
METHANE1 | CO2 + MECORR -> ACCOA + CORR | cell | - | CA_C0116 or CA_C2498 | -
GST12 | GLYCAC + NAD <-> HPYR + NADH | cell | - | - | -
TYR3 | 4H2KPM -> PYR + SUCCSA | cell | - | - | -
GTH1 | 2 GTH Red + H2O2 -> GTH Ox | cell | - | CA_C1549 or CA_C1570 or CA_C1571 | -
PUR13 | AMP + ATP <-> 2 ADP | cell | - | CA_C3112 | -
PUR23 | ADN -> INS + NH3 | cell | - | CA_C3005 | -
PL1 | ATP + GLYCAC -> ADP + 3PG | cell | - | CA_C2834 | -
STERO1 | DMPP + IPDP -> GRDP + PPi | cell | - | CA_C2080 | -
STERO2 | GRDP + IPDP -> FRDP + PPi | cell | - | CA_C2080 | -
STERO3 | FRDP + IPDP -> GGRDP + PPi | cell | - | CA_C1432 or CA_C1791 | -
STERO4 | GGRDP + 7 IPDP -> 7 PPi + UDCPDP | cell | - | CA_C1792 or CA_C1432 | -
NAD4 | ATP + NAD <-> ADP + NADP | cell | - | CA_C2075 | -
NAD6 | ATP + NMN -> NAD + PPi | cell | - | CA_C1262 | -
PANCOA10 | ATP + 4PCYS -> ADP + 4PPCYS | cell | - | CA_C3200 | -
PANCOA11 | ATP + PAN -> ADP + PAN4P | cell | - | CA_C3200 | -
RIBFLA3 | GTP -> FORM + PPi + 25DRAPP | cell | - | CA_C0568 | -
RIBFLA4 | 25DRAPP -> NH3 + 5APRBU | cell | - | CA_C0590 | -
RIBFLA6 | NADP + 5APRBU -> NADPH + 5APRU | cell | - | CA_C0590 | -
RIBFLA7 | 5APRU -> Pi + 4R5AU | cell | - | - | -
FOLATE1 | GTP -> FAPTP | cell | - | CA_C3626 | -
FOLATE2 | FAPTP -> DAPTP + FORM | cell | - | CA_C3626 | -
FOLATE3 | DAPTP -> DATHAO | cell | - | CA_C3626 | -
FOLATE4 | DATHAO -> AHTHDH | cell | - | CA_C3626 | -
FOLATE5 | AHTHDH -> DHNPP + PPi | cell | - | CA_C1003 or CA_C2137 | -
FOLATE6 | DHNPP -> DHNP + Pi | cell | - | CA_C1003 or CA_C2137 | -
FOLATE7 | DHNP -> AHHMDHP + GLYCALD | cell | - | CA_C2927 | -
FOLATE8 | AHHMDHP + ATP -> ADHHP + AMP | cell | - | CA_C2927 | -
GLYCALDt | GLYCALD -> GLYCALD Ext | cell | - | - | -
FOLATE16 | MLTHF + NADH -> NAD + 5MTHF | cell | - | - | -
PORCHL23 | NADPH + PRCR6A -> NADP + PRCR6B | cell | - | CA_C1381 | -
PORCHL24 | PRCR8 -> HGBRN | cell | - | CA_C1376 | -
PORCHL32 | ARBZL5P -> ARBZL + Pi | cell | - | CA_C1385 | -
LIMPIN1 | HIPCOA + NAD -> IPCHCCOA + NADH | cell | - | CA_C3392 | -
LIMPIN2 | MTNOL + NAD + O2 -> MTNAL + NADH | cell | - | CA_C3392 | -
LIMPIN3 | HDMHCOA + NAD -> DMMOHCOA + NADH | cell | - | CA_C3392 | -